e_coli_core_20260119_7314 (ranaabarghout/kinGEMs): genome-scale metabolic model of Escherichia coli str. K-12 substr. MG1655
File e_coli_core_20260119_7314.xml in the GitHub repository ranaabarghout/kinGEMs.

The model has 142 reactions, 72 metabolites and 136 genes. Metabolites by compartment: cytosol 52, extracellular space 20.
The model file names no subsystems; reactions are grouped by the subsystem or pathway that their identifiers have in BiGG, VMH, KEGG or MetaCyc, so a group may be only a fragment of its pathway.

Subsystems (reactions, genes):
- Reactions with no subsystem: 26, 42
- Exchange and demand reactions: 25, 0
- Transport: 18, 30
- Transport, extracellular: 17, 15
- Glycolysis / Gluconeogenesis: 12, 21
- Pentose phosphate pathway: 8, 11
- Citric Acid Cycle: 8, 13
- Oxidative Phosphorylation: 7, 37
- Pyruvate metabolism: 6, 17
- Anaplerotic Reactions: 6, 7
- Glutamate metabolism: 4, 8
- Biomass and maintenance functions: 2, 0
- C4 photosynthetic carbon assimilation cycle, NADP-ME type: 2, 0
- Nucleotide Salvage Pathway: 1, 1

Biomass reaction Biomass Objective Function with GAM: 1.496 3-Phospho-D-glycerate + 3.7478 Acetyl-CoA + 59.81 ATP + 0.361 D-Erythrose 4-phosphate + 0.0709 D-Fructose 6-phosphate + 0.129 Glyceraldehyde 3-phosphate + 0.205 D-Glucose 6-phosphate + 0.2557 L-Glutamine + 4.9414 L-Glutamate + 59.81 H2O + 3.547 Nicotinamide adenine dinucleotide + 13.0279 Nicotinamide adenine dinucleotide phosphate - reduced + 1.7867 Oxaloacetate + 0.5191 Phosphoenolpyruvate + 2.8328 Pyruvate + 0.8977 Alpha-D-Ribose 5-phosphate => 59.81 ADP + 4.1182 2-Oxoglutarate + 3.7478 Coenzyme A + 59.81 H+ + 3.547 Nicotinamide adenine dinucleotide - reduced + 13.0279 Nicotinamide adenine dinucleotide phosphate + 59.81 Phosphate